Taurine and hypotaurine metabolism in Streptococcus pyogenes serotype M5 (strain Manfredo)
Subsystem of Path2Models BMID000000141236, a genome-scale metabolic model of Streptococcus pyogenes serotype M5 (strain Manfredo). It holds 3 reactions and 3 genes.
The model assigns no subsystems; reactions are grouped by the KEGG pathway of their KEGG reaction, so a group may be only a fragment of its pathway. Arrows are two-way because the pipeline did not curate directions.

1. acetyl-CoA:phosphate acetyltransferase (MNXR4502_i), EC 2.3.1.8
   CoA + acetyl phosphate(2-) ⇌ acetyl-CoA(4-) + phosphate  (intracellular)
   Genes: SpyM50938
   KEGG R00230

2. ATP:acetate phosphotransferase (MNXR390_i), EC 2.7.2.1, 2.7.2.15
   acetyl phosphate(2-) + ADP ⇌ acetate + ATP  (intracellular)
   Genes: SpyM50092
   KEGG R00315

3. L-Alanine:NAD+ oxidoreductase (deaminating) (MNXR621_i), EC 1.4.1.1
   H2O + L-alanine zwitterion + NAD(+) ⇌ H(+) + NADH(2-) + NH4(+) + pyruvate  (intracellular)
   Genes: SpyM50332
   KEGG R00396